One subsystem of Eubacterium_rectale_M104_1_kbase_refined (hzauzqy/Exogenous-Nutrients), a genome-scale metabolic model of an organism or community that the file does not name: 4 reactions and 3 genes.

1. Adenine Phosphoribosyltransferase, EC 2.4.2.7, 2.4.2.8
   Adenine + 5-Phospho-alpha-D-ribose 1-diphosphate => AMP + Diphosphate  (cytosol)
   Genes: Eubacterium_rectale_M104_1.fna_assembly.RAST.CDS.716

2. Guanine Phosphoribosyltransferase, EC 2.4.2.22, 2.4.2.7, 2.4.2.8
   Guanine + 5-Phospho-alpha-D-ribose 1-diphosphate => GMP + Diphosphate  (cytosol)
   Genes: Eubacterium_rectale_M104_1.fna_assembly.RAST.CDS.2495

3. Hypoxanthine Phosphoribosyltransferase (Hypoxanthine), EC 2.4.2.8
   Hypoxanthine + 5-Phospho-alpha-D-ribose 1-diphosphate => IMP + Diphosphate  (cytosol)
   Genes: Eubacterium_rectale_M104_1.fna_assembly.RAST.CDS.2495

4. uracil phosphoribosyltransferase, EC 2.4.2.9
   5-Phospho-alpha-D-ribose 1-diphosphate + uracil => Diphosphate + UMP  (cytosol)
   Genes: Eubacterium_rectale_M104_1.fna_assembly.RAST.CDS.288

Genes: Eubacterium_rectale_M104_1.fna_assembly.RAST.CDS.716, Eubacterium_rectale_M104_1.fna_assembly.RAST.CDS.2495, Eubacterium_rectale_M104_1.fna_assembly.RAST.CDS.288

Subsystem: Nucleotide salvage pathway